MetaCyc:TCA cycle II (plants and fungi) in Arabidopsis thaliana
Subsystem of Model Exported from COBRA Toolbox (emilpaulitz/PCM), a genome-scale metabolic model of Arabidopsis thaliana. It holds 5 reactions and 19 genes.

1. (S)-malate:NAD+ oxidoreductase, EC 1.1.1.37
   NAD+ + Malate ⇌ NADH + Oxaloacetate + H+, proton  (chloroplast)
   Genes: LOC110879703 or LOC110918197
   Rhea 21432, 21433; KEGG R00342; MetaNetX MNXR101439

2. acetyl-CoA:oxaloacetate C-acetyltransferase (thioester-hydrolysing), EC 2.3.3.1, 2.3.3.3, 2.3.3.5, 2.3.3.16
   H2O, water + [FA0705] CoA 2:0 [Acetyl coenzyme A] + Oxaloacetate → CoA + H+, proton + Citrate  (chloroplast)
   Genes: lcl_NC_035433.2_prot_XP_021978666.1_2464 or lcl_NC_035448.2_prot_XP_022020363.1_3450
   Rhea 16845, 16846; KEGG R00351; MetaNetX MNXR190844

3. citrate hydro-lyase (cis-aconitate-forming), EC 4.2.1.3
   Citrate ⇌ H2O, water + cis-Aconitate  (chloroplast)
   Genes: LOC110929171 or LOC110929686 or LOC110938184 or LOC110938185 or lcl_NC_035435.2_prot_XP_022027985.1_2187 or lcl_NC_035435.2_prot_XP_022028555.2_2908 or lcl_NC_035435.2_prot_XP_035844378.1_2907 or lcl_NC_035436.2_prot_XP_022036341.1_4761 or lcl_NC_035436.2_prot_XP_022036342.1_4762
   Rhea 10228, 10229; KEGG R01325; MetaNetX MNXR154367

4. (S)-malate hydro-lyase (fumarate-forming), EC 4.2.1.2
   Malate ⇌ H2O, water + Fumarate  (chloroplast)
   Genes: A0A178U603
   Rhea 12460, 12461; KEGG R01082; MetaNetX MNXR99705
   Note: Imported from aragem model, gpr from Uniprot

5. 2-oxoglutarate:NAD+ 2-oxidoreductase (CoA-succinylating);, EC 1.2.1.105
   NAD+ + CoA + alpha-Ketoglutarate, 2-Oxoglutarate → NADH + CO2, carbon dioxide + Succinyl-CoA  (chloroplast)
   Genes: GRMZM2G152958_T02.CDS or GRMZM2G152958_T01.CDS or GRMZM2G145595_T02.CDS or GRMZM2G145595_T01.CDS or GRMZM2G073774_T01.CDS
   Rhea 27786, 27787; KEGG R08549; MetaNetX MNXR190634
   Note: Evidence and GPR from Uniprot or BRENDA